# Sulfur cycle - Helicobacter pylori oki673
KEGG pathway hpyg01320
Organism: Helicobacter pylori oki673 (Prokaryotes > Bacteria > Campylobacterota > Helicobacter)
Derived from the reference map by orthology, which does not show that the pathway is active here.
Only part of this genome's gene assignments is listed here.
Class: Pathway map

[Reactions]
  Hydrogen sulfide => L-Cysteine. O-Acetyl-L-serine + Hydrogen sulfide <=> L-Cysteine + Acetate (R00897, EC 2.5.1.47). Catalysed by cysteine synthase: HPOKI673_00615.

[Modules complete in this genome]
  Cysteine biosynthesis, serine => cysteine (M00021)
